Cardiolipin Biosynthesis CL(22:5(4Z,7Z,10Z,13Z,16Z)/18:2(9Z,12Z)/18:0/18:0) (SMP0243273)

Organism: Homo sapiens
Category: Metabolite Pathway / Metabolic

Description
Cardiolipin (CL) is an important component of the inner mitochondrial membrane where it constitutes about 20% of the total lipid composition. It is essential for the optimal function of numerous enzymes that are involved in mitochondrial energy metabolism (Wikipedia). Cardiolipin biosynthesis occurs mainly in the mitochondria, but there also exists an alternative synthesis route for CDP-diacylglycerol that takes place in the endoplasmic reticulum. This second route may supplement this pathway. All membrane-localized enzymes are coloured dark green in the image. First, dihydroxyacetone phosphate (or glycerone phosphate) from glycolysis is used by the cytosolic enzyme glycerol-3-phosphate dehydrogenase [NAD(+)] to synthesize sn-glycerol 3-phosphate. Second, the mitochondrial outer membrane enzyme glycerol-3-phosphate acyltransferase esterifies an acyl-group to the sn-1 position of sn-glycerol 3-phosphate to form 1-acyl-sn-glycerol 3-phosphate (lysophosphatidic acid or LPA). Third, the enzyme 1-acyl-sn-glycerol-3-phosphate acyltransferase converts LPA into phosphatidic acid (PA or 1,2-diacyl-sn-glycerol 3-phosphate) by esterifying an acyl-group to the sn-2 position of the glycerol backbone. PA is then transferred to the inner mitochondrial membrane to continue cardiolipin synthesis. Fourth, magnesium-dependent phosphatidate cytidylyltransferase catalyzes the conversion of PA into CDP-diacylglycerol. Fifth, CDP-diacylglycerol--glycerol-3-phosphate 3-phosphatidyltransferase synthesizes phosphatidylglycerophosphate (PGP). Sixth, phosphatidylglycerophosphatase and protein-tyrosine phosphatase dephosphorylates PGP to form phosphatidylglycerol (PG). Last, cardiolipin synthase catalyzes the synthesis of cardiolipin by transferring a phosphatidyl group from a second CDP-diacylglycerol to PG. It requires a divalent metal cation cofactor.

Reactions among these elements
1. Dihydroxyacetone phosphate + NADH => Glycerol 3-phosphate + NAD; enzyme: Glycerol-3-phosphate dehydrogenase [NAD(+)], cytoplasmic (GPD1)
2. Osbondoyl-CoA + Glycerol 3-phosphate => Coenzyme A + LysoPA(22:5(4Z,7Z,10Z,13Z,16Z)/0:0); enzyme: Glycerol-3-phosphate acyltransferase (GPAM)
3. LysoPA(22:5(4Z,7Z,10Z,13Z,16Z)/0:0) + Linoleoyl-CoA => PA(22:5(4Z,7Z,10Z,13Z,16Z)/18:2(9Z,12Z)) + Coenzyme A; enzyme: 1-Acyl-sn-glycerol-3-phosphate acyltransferase epsilon (AGPAT5)
4. Cytidine triphosphate + PA(22:5(4Z,7Z,10Z,13Z,16Z)/18:2(9Z,12Z)) => Pyrophosphate + CDP-DG(22:5(4Z,7Z,10Z,13Z,16Z)/18:2(9Z,12Z)); enzyme: Phosphatidate cytidylyltransferase 2 (CDS2)
5. CDP-DG(22:5(4Z,7Z,10Z,13Z,16Z)/18:2(9Z,12Z)) + Glycerol 3-phosphate => PGP(22:5(4Z,7Z,10Z,13Z,16Z)/18:2(9Z,12Z)) + Cytidine monophosphate; enzyme: CDP-diacylglycerol--glycerol-3-phosphate 3-phosphatidyltransferase, mitochondrial (PGS1)

Proteins
Glycerol-3-phosphate dehydrogenase [NAD(+)], cytoplasmic (GPD1, P21695); 1-Acyl-sn-glycerol-3-phosphate acyltransferase epsilon (AGPAT5, Q9NUQ2); Phosphatidate cytidylyltransferase 2 (CDS2, O95674); CDP-diacylglycerol--glycerol-3-phosphate 3-phosphatidyltransferase, mitochondrial (PGS1, Q32NB8); Phosphatidylglycerophosphatase and protein-tyrosine phosphatase 1 (PTPMT1, Q8WUK0); Cardiolipin synthase (CRLS1, Q9UJA2); Glycerol-3-phosphate acyltransferase

Genes in the diagram
GPAM

Metabolites
CDP-DG(18:0/18:0); CDP-DG(22:5(4Z,7Z,10Z,13Z,16Z)/18:2(9Z,12Z)); Coenzyme A; Cytidine monophosphate; Cytidine triphosphate; Dihydroxyacetone phosphate; Glycerol 3-phosphate; Hydrogen Ion; Linoleoyl-CoA; LysoPA(22:5(4Z,7Z,10Z,13Z,16Z)/0:0); NAD; NADH; Osbondoyl-CoA; PA(22:5(4Z,7Z,10Z,13Z,16Z)/18:2(9Z,12Z)); PG(16:0/16:0); PGP(22:5(4Z,7Z,10Z,13Z,16Z)/18:2(9Z,12Z)); Phosphate; Pyrophosphate; Water

References
PMID 16678169, PMID 21173190, PMID 22409430, PMID 16460752, PMID 24549054, PMID 7772607, PMID 14702039, PMID 17974005